One subsystem of blankName (saracardoso/Metabolic_Models), a genome-scale metabolic model of Homo sapiens: 4 reactions and 3 genes.

1. MAR01533, EC 1.3.1.72
   5alpha-cholesta-7,24-dien-3beta-ol + H+ + NADPH → lathosterol + NADP+  (cytosol)
   Genes: DHCR24
   Evidence: PMID 7946524

2. MAR01557, EC 1.14.21.6
   H+ + lathosterol + NADH + O2 → 2 H2O + NAD+ + provitamin D3  (cytosol)
   Genes: SC5D
   Evidence: PMID 11731337, 7946524

3. MAR01565, EC 1.3.1.21
   H+ + NADPH + provitamin D3 → cholesterol + NADP+  (cytosol)
   Genes: DHCR7
   Evidence: PMID 15670717, 7946524, 9465114

4. MAR01558, EC 1.14.21.6
   H+ + lathosterol + NADPH + O2 → 2 H2O + NADP+ + provitamin D3  (cytosol)
   Genes: SC5D
   Evidence: PMID 11731337, 7946524

Subsystem: Cholesterol biosynthesis 2